Cardiolipin Biosynthesis CL(i-12:0/a-21:0/i-22:0/a-21:0)[rac] (SMP0424517)

Organism: Mus musculus
Category: Metabolite Pathway / Metabolic

Description
Cardiolipin (CL) is an important component of the inner mitochondrial membrane where it constitutes about 20% of the total lipid composition. It is essential for the optimal function of numerous enzymes that are involved in mitochondrial energy metabolism (Wikipedia). Cardiolipin biosynthesis occurs mainly in the mitochondria, but there also exists an alternative synthesis route for CDP-diacylglycerol that takes place in the endoplasmic reticulum. This second route may supplement this pathway. All membrane-localized enzymes are coloured dark green in the image. First, dihydroxyacetone phosphate (or glycerone phosphate) from glycolysis is used by the cytosolic enzyme glycerol-3-phosphate dehydrogenase [NAD(+)] to synthesize sn-glycerol 3-phosphate. Second, the mitochondrial outer membrane enzyme glycerol-3-phosphate acyltransferase esterifies an acyl-group to the sn-1 position of sn-glycerol 3-phosphate to form 1-acyl-sn-glycerol 3-phosphate (lysophosphatidic acid or LPA). Third, the enzyme 1-acyl-sn-glycerol-3-phosphate acyltransferase converts LPA into phosphatidic acid (PA or 1,2-diacyl-sn-glycerol 3-phosphate) by esterifying an acyl-group to the sn-2 position of the glycerol backbone. PA is then transferred to the inner mitochondrial membrane to continue cardiolipin synthesis. Fourth, magnesium-dependent phosphatidate cytidylyltransferase catalyzes the conversion of PA into CDP-diacylglycerol. Fifth, CDP-diacylglycerol--glycerol-3-phosphate 3-phosphatidyltransferase synthesizes phosphatidylglycerophosphate (PGP). Sixth, phosphatidylglycerophosphatase and protein-tyrosine phosphatase dephosphorylates PGP to form phosphatidylglycerol (PG). Last, cardiolipin synthase catalyzes the synthesis of cardiolipin by transferring a phosphatidyl group from a second CDP-diacylglycerol to PG. It requires a divalent metal cation cofactor.

References
PMID 3027100, PMID 3755721, PMID 3015943, PMID 1721057, PMID 16682971, PMID 16141072